AGORA2 Enterococcus faecalis T11: Benzoate degradation
Organism: Enterococcus faecalis T11
3 reactions and 2 genes.

- 2-Hydroxymuconate <-> 4-Oxalocrotonate in the cytosol. 4-oxalocrotonate tautomerase (EC 5.3.2.6), encoded by EFMG_RS16130. MetaNetX MNXR59574.
- Water + proton + 4-Oxalocrotonate <-> 4-Hydroxy-2-oxopentanoate + Carbon dioxide in the cytosol. 4-Oxalocrotonate decarboxylase, encoded by WP_002379214.1.
- 2-Polyprenylphenol + Carbon dioxide <-> 4-Hydroxy-3-polyprenylbenzoate + proton in the cytosol. 4-hydroxy-3-polyprenylbenzoate carboxy-lyase, encoded by WP_002379214.1.